5-aminoimidazole ribonucleotide biosynthesis II in an organism or community that the file does not name
Subsystem of B_wexlerae (DriesClose/Validation-PaRMMoSaHN), a genome-scale metabolic model of an organism or community that the file does not name. It holds 4 reactions and 4 genes.

1. 5-phosphoribosylamine:diphosphate phospho-alpha-D-ribosyltransferase (glutamate-amidating), EC 2.4.2.14
   H2O + L-Glutamine + PRPP -> PPi + H+ + L-Glutamate + 5-Phosphoribosylamine  (cytosol)
   Genes: KMAKEL_01185

2. 5-Phospho-D-ribosylamine:glycine ligase (ADP-forming), EC 6.3.4.13, 6.3.1.3
   ATP + Glycine + 5-Phosphoribosylamine -> Phosphate + H+ + ADP + GAR  (cytosol)
   Genes: KMAKEL_02005

3. 5'-Phosphoribosylformylglycinamide:L-glutamine amido-ligase (ADP-forming), EC 6.3.5.3
   H2O + ATP + L-Glutamine + N-Formyl-GAR -> Phosphate + H+ + ADP + L-Glutamate + 5'-Phosphoribosylformylglycinamidine  (cytosol)
   Genes: KMAKEL_14775

4. 2-(Formamido)-N1-(5-phosphoribosyl)acetamidine cyclo-ligase (ADP-forming), EC 6.3.3.1
   ATP + 5'-Phosphoribosylformylglycinamidine -> Phosphate + H+ + ADP + AIR  (cytosol)
   Genes: KMAKEL_02015